Nitrogen metabolism - Paenarthrobacter sp. R1
KEGG pathway phrz00910
Organism: Paenarthrobacter sp. R1 (Prokaryotes > Bacteria > Actinomycetota > Paenarthrobacter)
Derived from the reference map by orthology, which does not show that the pathway is active here.
Only part of this genome's gene assignments is listed here.
Class: Metabolism > Energy metabolism

[Reactions]
- Nitrite => Ammonia. Ammonia + 3 NAD+ + 2 H2O <=> Nitrite + 3 NADH + 3 H+ (R00787, EC 1.7.1.15). Catalysed by nitrite reductase (NADH) large subunit: nirB (QN084_18265); nitrite reductase (NADH) small subunit: nirD (QN084_18270).
- Ammonia => L-Glutamine. ATP + L-Glutamate + Ammonia <=> ADP + Orthophosphate + L-Glutamine (R00253, EC 6.3.1.2). Catalysed by glutamine synthetase: glnA (QN084_19830), glnA (QN084_19850).
- L-Glutamate <=> Ammonia. L-Glutamate + NAD+ + H2O <=> 2-Oxoglutarate + Ammonia + NADH + H+ (R00243, EC 1.4.1.2). Catalysed by glutamate dehydrogenase: QN084_03305, QN084_13670.
- L-Glutamate <=> Ammonia. L-Glutamate + NADP+ + H2O <=> 2-Oxoglutarate + Ammonia + NADPH + H+ (R00248, EC 1.4.1.13, 1.4.1.4). Catalysed by glutamate dehydrogenase (NADP+): gdhA (QN084_06000); glutamate synthase (NADPH) large chain: gltB (QN084_20335); glutamate synthase (NADPH) small chain: QN084_20340.
- L-Glutamine => L-Glutamate. 2 L-Glutamate + NADP+ <=> L-Glutamine + 2-Oxoglutarate + NADPH + H+ (R00114, EC 1.4.1.13). Catalysed by glutamate synthase (NADPH) large chain: gltB; glutamate synthase (NADPH) small chain: QN084_20340.
- CO2 => HCO3-. HCO3- + H+ <=> CO2 + H2O (R10092, EC 4.2.1.1). Catalysed by carbonic anhydrase: QN084_06975, QN084_17895.
- Nitrile => Ammonia. Nitrile + 2 H2O <=> Carboxylate + Ammonia (R00540, EC 3.5.5.1). Catalysed by nitrilase: QN084_10090.
